One subsystem of Cupriavidus_0 (cgj-tang/MAMBO_MCMC_run), a genome-scale metabolic model of an organism or community that the file does not name: 14 reactions and 10 genes.
The model file names no subsystems; reactions are grouped by the subsystem or pathway that their identifiers have in BiGG, VMH, KEGG or MetaCyc, so a group may be only a fragment of its pathway.

reaction | equation | compartment | EC | gene rule | PMID
GTP 7,8-8,9-dihydrolase | H2O + GTP -> Formamidopyrimidine nucleoside triphosphate | cytosol_0 | 3.5.4.16 | (kb|g.551.peg.3298) or (kb|g.551.peg.563) | -
Formamidopyrimidine nucleoside triphosphate 7,8-8,9-dihydrolase | H2O + Formamidopyrimidine nucleoside triphosphate <-> Formate + H+ + 2,5-Diaminopyrimidine nucleoside triphosphate | cytosol_0 | 3.5.4.16 | (kb|g.551.peg.3298) or (kb|g.551.peg.563) | -
GTP 7,8-8,9-dihydrolase | 2,5-Diaminopyrimidine nucleoside triphosphate <-> 2,5-Diamino-6-(5'-triphosphoryl-3',4'-trihydroxy-2'-oxopentyl)- amino-4-oxopyrimidine | cytosol_0 | 3.5.4.16 | (kb|g.551.peg.3298) or (kb|g.551.peg.563) | -
2-Amino-4-hydroxy-6-(erythro-1,2,3-trihydroxypropyl) | 2,5-Diamino-6-(5'-triphosphoryl-3',4'-trihydroxy-2'-oxopentyl)- amino-4-oxopyrimidine -> H2O + 7,8-Dihydroneopterin 3'-triphosphate | cytosol_0 | 3.5.4.16 | (kb|g.551.peg.3298) or (kb|g.551.peg.563) | -
Dihydroneopterin triphosphate pyrophosphatase | H2O + 7,8-Dihydroneopterin 3'-triphosphate -> PPi + Dihydroneopterin phosphate | cytosol_0 | 3.6.1.-, 3.6.1.67 | kb|g.551.peg.95 | -
2-Amino-4-hydroxy-6-(erythro-1,2,3-trihydroxypropyl) | 3 H2O + 7,8-Dihydroneopterin 3'-triphosphate -> 3 Phosphate + 3 H+ + Dihydroneopterin | cytosol_0 | 3.1.3.1 | kb|g.551.peg.5200 | -
2-Amino-4-hydroxy-6-(D-erythro-1,2,3-trihydroxypropyl)-7,8- | Dihydroneopterin <-> Glycolaldehyde + 6-hydroxymethyl dihydropterin | cytosol_0 | 4.1.2.25 | kb|g.551.peg.6297 | -
2-Amino-4-hydroxy-6-hydroxymethyl-7,8-dihydropteridine:4- | ABEE + 6-hydroxymethyl dihydropterin <-> H2O + Dihydropteroate | cytosol_0 | 2.5.1.15 | kb|g.551.peg.2001 | -
7,8-dihydropteroate:L-glutamate ligase (ADP-forming) | ATP + L-Glutamate + Dihydropteroate -> ADP + Phosphate + H+ + Dihydrofolate | cytosol_0 | 6.3.2.12, 6.3.2.17 | (kb|g.551.peg.2043) and (kb|g.551.peg.2043) | -
ATP:2-amino-4-hydroxy-6-hydroxymethyl-7,8-dihydropteridine | ATP + 6-hydroxymethyl dihydropterin <-> AMP + 2-Amino-4-hydroxy-6-hydroxymethyl-7-8-dihydropteridinediphosphate | cytosol_0 | 2.7.6.3 | kb|g.551.peg.2014 | -
2-Amino-4-hydroxy-6-hydroxymethyl-7,8-dihydropteridine- | ABEE + 2-Amino-4-hydroxy-6-hydroxymethyl-7-8-dihydropteridinediphosphate -> PPi + Dihydropteroate | cytosol_0 | 2.5.1.15 | kb|g.551.peg.2001 | -
chorismate:L-glutamine aminotransferase | L-Glutamine + Chorismate <-> L-Glutamate + ADC | cytosol_0 | 2.6.1.85 | (kb|g.551.peg.2652) or (kb|g.551.peg.2245) or (kb|g.551.peg.2245) | -
Tetrahydrofolate:L-glutamate gamma-ligase (ADP-forming) | ATP + L-Glutamate + Tetrahydrofolate -> ADP + Phosphate + H+ + THF-L-glutamate | cytosol_0 | 6.3.2.17 | (kb|g.551.peg.2043) and (kb|g.551.peg.2043) | -
4-amino-4-deoxychorismate pyruvate-lyase | ADC -> Pyruvate + H+ + ABEE | cytosol_0 | 4.1.3.38 | kb|g.551.peg.2652 | -

Subsystem: Folate biosynthesis